Pathway: Nucleotide metabolism - Burkholderia lata
KEGG pathway bur01232
Organism: Burkholderia lata (Prokaryotes > Bacteria > Betaproteobacteria > Burkholderia)
Derived from the reference map by orthology, which does not show that the pathway is active here.
Class: Pathway map

## Deoxyribonucleotide biosynthesis, ADP/GDP/CDP/UDP => dATP/dGTP/dCTP/dUTP (module M00053, complete in this genome)
(1) ADP => dADP. dADP + Thioredoxin disulfide + H2O <=> Thioredoxin + ADP (R02017, EC 1.17.4.1). Catalysed by ribonucleoside-diphosphate reductase alpha chain: Bcep18194_A3679; ribonucleoside-diphosphate reductase beta chain: Bcep18194_A3680.
(2) dADP <=> dATP. ATP + dADP <=> ADP + dATP (R01137, EC 2.7.4.6). Catalysed by nucleoside-diphosphate kinase: Bcep18194_A5116.
(3) New starting compound: GDP => dGDP. dGDP + Thioredoxin disulfide + H2O <=> GDP + Thioredoxin (R02019, EC 1.17.4.1). Catalysed by ribonucleoside-diphosphate reductase alpha chain: Bcep18194_A3679; ribonucleoside-diphosphate reductase beta chain: Bcep18194_A3680.
(4) dGDP <=> dGTP. ATP + dGDP <=> ADP + dGTP (R01857, EC 2.7.4.6). Catalysed by nucleoside-diphosphate kinase: Bcep18194_A5116.
(5) New starting compound: CDP => dCDP. dCDP + Thioredoxin disulfide + H2O <=> Thioredoxin + CDP (R02024, EC 1.17.4.1). Catalysed by ribonucleoside-diphosphate reductase alpha chain: Bcep18194_A3679; ribonucleoside-diphosphate reductase beta chain: Bcep18194_A3680.
(6) dCDP <=> dCTP. ATP + dCDP <=> ADP + dCTP (R02326, EC 2.7.4.6). Catalysed by nucleoside-diphosphate kinase: Bcep18194_A5116.
(7) New starting compound: UDP <=> dUDP. dUDP + Thioredoxin disulfide + H2O <=> Thioredoxin + UDP (R02018, EC 1.17.4.1). Catalysed by ribonucleoside-diphosphate reductase alpha chain: Bcep18194_A3679; ribonucleoside-diphosphate reductase beta chain: Bcep18194_A3680.
(8) dUDP <=> dUTP. ATP + dUDP <=> ADP + dUTP (R02331, EC 2.7.4.6). Catalysed by nucleoside-diphosphate kinase: Bcep18194_A5116.

## Pyrimidine deoxyribonucleotide biosynthesis, UDP => dTTP (module M00938, complete in this genome)
(1) UDP <=> dUDP. Reaction R02018 (Bcep18194_A3679, Bcep18194_A3680), as in step 7 of module M00053.
(2) dUDP <=> dUTP. Reaction R02331 (Bcep18194_A5116), as in step 8 of module M00053.
(3) dUTP => dUMP. dUTP + H2O <=> dUMP + Diphosphate (R02100, EC 3.6.1.23). Catalysed by dUTP diphosphatase: Bcep18194_A5847.
(4) dUMP => dTMP. dUMP + 5,10-Methylenetetrahydrofolate <=> Dihydrofolate + dTMP (R02101, EC 2.1.1.45). Catalysed by thymidylate synthase: Bcep18194_A4199.
(5) dTMP => dTDP. ATP + dTMP <=> ADP + dTDP (R02094, EC 2.7.4.9). Catalysed by dTMP kinase: Bcep18194_A5193.
(6) dTDP <=> dTTP. ATP + dTDP <=> ADP + dTTP (R02093, EC 2.7.4.6). Catalysed by nucleoside-diphosphate kinase: Bcep18194_A5116.

## Guanine ribonucleotide biosynthesis, IMP => GDP,GTP (module M00050, complete in this genome)
(1) IMP => Xanthosine 5'-phosphate. IMP + NAD+ + H2O <=> Xanthosine 5'-phosphate + NADH + H+ (R01130, EC 1.1.1.205). Catalysed by IMP dehydrogenase: Bcep18194_A5301.
(2) Xanthosine 5'-phosphate => GMP. ATP + Xanthosine 5'-phosphate + Ammonia <=> AMP + Diphosphate + GMP (R01230, EC 6.3.5.2). Catalysed by GMP synthase (glutamine-hydrolysing): Bcep18194_A3252, Bcep18194_A5299. Alternatively: ATP + Xanthosine 5'-phosphate + L-Glutamine + H2O <=> AMP + Diphosphate + GMP + L-Glutamate (R01231, EC 6.3.5.2). Catalysed by GMP synthase (glutamine-hydrolysing): Bcep18194_A3252, Bcep18194_A5299.
(3) GMP <=> GDP. ATP + GMP <=> ADP + GDP (R00332, EC 2.7.4.8). Catalysed by guanylate kinase: Bcep18194_A4107.
(4) GDP <=> GTP. ATP + GDP <=> ADP + GTP (R00330, EC 2.7.4.6). Catalysed by nucleoside-diphosphate kinase: Bcep18194_A5116.

## Pyrimidine ribonucleotide biosynthesis, UMP => UDP/UTP,CDP/CTP (module M00052, complete in this genome)
(1) UMP <=> UDP. ATP + UMP <=> ADP + UDP (R00158, EC 2.7.4.22). Catalysed by uridylate kinase: Bcep18194_A5327.
(2) UDP <=> UTP. ATP + UDP <=> ADP + UTP (R00156, EC 2.7.4.6). Catalysed by nucleoside-diphosphate kinase: Bcep18194_A5116.
(3) UTP => CTP. ATP + UTP + Ammonia <=> ADP + Orthophosphate + CTP (R00571, EC 6.3.4.2). Catalysed by CTP synthase: Bcep18194_A5415. Alternatively: ATP + UTP + L-Glutamine + H2O <=> ADP + Orthophosphate + CTP + L-Glutamate (R00573, EC 6.3.4.2). Catalysed by CTP synthase: Bcep18194_A5415.
(4) CTP <=> CDP. ATP + CDP <=> ADP + CTP (R00570, EC 2.7.4.6). Catalysed by nucleoside-diphosphate kinase: Bcep18194_A5116.

## Adenine ribonucleotide degradation, AMP => Urate (module M00958, complete in this genome)
(1) AMP => IMP. Reaction R00181. No gene is listed for this step.
(2) IMP => Inosine. IMP + H2O <=> Inosine + Orthophosphate (R01126, EC 3.1.3.5). Catalysed by 5'/3'-nucleotidase: Bcep18194_A5124, Bcep18194_B2902.
(3) From the substrate of step 1: AMP => Adenosine. AMP + H2O <=> Adenosine + Orthophosphate (R00183, EC 3.1.3.5). Catalysed by 5'/3'-nucleotidase: Bcep18194_A5124, Bcep18194_B2902.
(4) Adenosine => Inosine. Adenosine + H2O <=> Inosine + Ammonia (R01560, EC 3.5.4.4). Catalysed by purine-nucleoside/S-methyl-5'-thioadenosine phosphorylase / adenosine deaminase: Bcep18194_A5093.
(5) Inosine <=> Hypoxanthine. Inosine + Orthophosphate <=> Hypoxanthine + alpha-D-Ribose 1-phosphate (R01863, EC 2.4.2.1). Catalysed by purine-nucleoside/S-methyl-5'-thioadenosine phosphorylase / adenosine deaminase: Bcep18194_A5093; purine/pyrimidine-nucleoside phosphorylase: Bcep18194_B1300.
(6) Hypoxanthine => Xanthine. Hypoxanthine + NAD+ + H2O <=> Xanthine + NADH + H+ (R01768, EC 1.17.1.4). Catalysed by xanthine dehydrogenase small subunit: Bcep18194_A3924; xanthine dehydrogenase large subunit: Bcep18194_A3925.
(7) Xanthine => Urate. Xanthine + NAD+ + H2O <=> Urate + NADH + H+ (R02103, EC 1.17.1.4). Catalysed by xanthine dehydrogenase small subunit: Bcep18194_A3924; xanthine dehydrogenase large subunit: Bcep18194_A3925.

## Adenine ribonucleotide biosynthesis, IMP => ADP,ATP (module M00049, complete in this genome)
(1) IMP => N6-(1,2-Dicarboxyethyl)-AMP. GTP + IMP + L-Aspartate <=> GDP + Orthophosphate + N6-(1,2-Dicarboxyethyl)-AMP (R01135, EC 6.3.4.4). Catalysed by adenylosuccinate synthase: Bcep18194_A5102, Bcep18194_C6526.
(2) N6-(1,2-Dicarboxyethyl)-AMP => AMP. N6-(1,2-Dicarboxyethyl)-AMP <=> Fumarate + AMP (R01083, EC 4.3.2.2). Catalysed by adenylosuccinate lyase: Bcep18194_A3752.
(3) AMP <=> ADP. ATP + AMP <=> 2 ADP (R00127, EC 2.7.4.3). Catalysed by adenylate kinase: Bcep18194_A5879.
(4) ADP <=> ATP. ATP + NDP <=> ADP + Nucleoside triphosphate (R00331, EC 2.7.4.6). Catalysed by nucleoside-diphosphate kinase: Bcep18194_A5116.

## Guanine ribonucleotide degradation, GMP => Urate (module M00959, complete in this genome)
(1) GMP => Guanosine. GMP + H2O <=> Guanosine + Orthophosphate (R01227, EC 3.1.3.5). Catalysed by 5'/3'-nucleotidase: Bcep18194_A5124, Bcep18194_B2902.
(2) Guanosine <=> Guanine. Guanosine + Orthophosphate <=> Guanine + alpha-D-Ribose 1-phosphate (R02147, EC 2.4.2.1). Catalysed by purine-nucleoside/S-methyl-5'-thioadenosine phosphorylase / adenosine deaminase: Bcep18194_A5093; purine/pyrimidine-nucleoside phosphorylase: Bcep18194_B1300.
(3) Guanine => Xanthine. Guanine + H2O <=> Xanthine + Ammonia (R01676, EC 3.5.4.3). Catalysed by guanine deaminase: Bcep18194_A4129.
(4) Xanthine => Urate. Reaction R02103 (Bcep18194_A3924, Bcep18194_A3925), as in step 7 of module M00958.

## Further reactions
  AMP => Adenine. AMP + H2O <=> Adenine + D-Ribose 5-phosphate (R00182, EC 3.2.2.4). Catalysed by AMP nucleosidase: Bcep18194_B2227.
  Adenine <=> AMP. AMP + Diphosphate <=> Adenine + 5-Phospho-alpha-D-ribose 1-diphosphate (R00190, EC 2.4.2.7). Catalysed by adenine phosphoribosyltransferase: Bcep18194_A6114.
  Adenine => Hypoxanthine. Adenine + H2O <=> Hypoxanthine + Ammonia (R01244, EC 3.5.4.2). Catalysed by adenine deaminase: Bcep18194_B1471; adenine deaminase: Bcep18194_A4131.
  Hypoxanthine => IMP. IMP + Diphosphate <=> Hypoxanthine + 5-Phospho-alpha-D-ribose 1-diphosphate (R01132, EC 2.4.2.8). Catalysed by hypoxanthine phosphoribosyltransferase: Bcep18194_A3674.
  dGTP => Deoxyguanosine. dGTP + H2O <=> Deoxyguanosine + Triphosphate (R01856, EC 3.1.5.1). Catalysed by dGTPase: Bcep18194_A3491.
  dGMP => Deoxyguanosine. dGMP + H2O <=> Deoxyguanosine + Orthophosphate (R01968, EC 3.1.3.5). Catalysed by 5'/3'-nucleotidase: Bcep18194_A5124, Bcep18194_B2902.
  Guanine => GMP. GMP + Diphosphate <=> Guanine + 5-Phospho-alpha-D-ribose 1-diphosphate (R01229, EC 2.4.2.8). Catalysed by hypoxanthine phosphoribosyltransferase: Bcep18194_A3674.
  dGMP <=> dGDP. ATP + dGMP <=> ADP + dGDP (R02090, EC 2.7.4.8). Catalysed by guanylate kinase: Bcep18194_A4107.
  Cytosine => Uracil. Cytosine + H2O <=> Uracil + Ammonia (R00974, EC 3.5.4.1). Catalysed by cytosine/creatinine deaminase: Bcep18194_B0800.
  Uracil => UMP. UMP + Diphosphate <=> Uracil + 5-Phospho-alpha-D-ribose 1-diphosphate (R00966, EC 2.4.2.9). Catalysed by uracil phosphoribosyltransferase: Bcep18194_A5620; pyrimidine operon attenuation protein / uracil phosphoribosyltransferase: Bcep18194_A3964.
  UMP => Uridine. UMP + H2O <=> Uridine + Orthophosphate (R00963, EC 3.1.3.5). Catalysed by 5'/3'-nucleotidase: Bcep18194_A5124, Bcep18194_B2902.
  Uridine <=> Uracil. Uridine + Orthophosphate <=> Uracil + alpha-D-Ribose 1-phosphate (R01876, EC 2.4.2.2). Catalysed by purine/pyrimidine-nucleoside phosphorylase: Bcep18194_B1300.
  CMP => Cytidine. CMP + H2O <=> Cytidine + Orthophosphate (R00511, EC 3.1.3.5). Catalysed by 5'/3'-nucleotidase: Bcep18194_A5124, Bcep18194_B2902.
  CMP <=> CDP. ATP + CMP <=> ADP + CDP (R00512, EC 2.7.4.25). Catalysed by CMP/dCMP kinase: Bcep18194_A4159.
  Cytidine => Uridine. Cytidine + H2O <=> Uridine + Ammonia (R01878, EC 3.5.4.5). Catalysed by cytidine deaminase: Bcep18194_C6661.
  Cytidine <=> Cytosine. Cytidine + Orthophosphate <=> Cytosine + alpha-D-Ribose 1-phosphate (R02296, EC 2.4.2.2). Catalysed by purine/pyrimidine-nucleoside phosphorylase: Bcep18194_B1300.
  dUMP => dUDP. ATP + dUMP <=> ADP + dUDP (R02098, EC 2.7.4.9). Catalysed by dTMP kinase: Bcep18194_A5193.
  dUMP => Deoxyuridine. dUMP + H2O <=> Deoxyuridine + Orthophosphate (R02102, EC 3.1.3.5). Catalysed by 5'/3'-nucleotidase: Bcep18194_A5124, Bcep18194_B2902.
  dCMP => Deoxycytidine. dCMP + H2O <=> Deoxycytidine + Orthophosphate (R01664, EC 3.1.3.5). Catalysed by 5'/3'-nucleotidase: Bcep18194_A5124, Bcep18194_B2902.
  dCMP <=> dCDP. ATP + dCMP <=> ADP + dCDP (R01665, EC 2.7.4.25). Catalysed by CMP/dCMP kinase: Bcep18194_A4159.
  Deoxycytidine => Deoxyuridine. Deoxycytidine + H2O <=> Deoxyuridine + Ammonia (R02485, EC 3.5.4.5). Catalysed by cytidine deaminase: Bcep18194_C6661.
  dCTP => dUTP. dCTP + H2O <=> dUTP + Ammonia (R02325, EC 3.5.4.13). Catalysed by dCTP deaminase: Bcep18194_A5764.
  dTMP => Thymidine. dTMP + H2O <=> Thymidine + Orthophosphate (R01569, EC 3.1.3.5). Catalysed by 5'/3'-nucleotidase: Bcep18194_A5124, Bcep18194_B2902.
  Thymidine <=> Thymine. Thymidine + Orthophosphate <=> Thymine + 2-Deoxy-D-ribose 1-phosphate (R01570, EC 2.4.2.2, 2.4.2.4). Catalysed by thymidine phosphorylase: Bcep18194_C6660; purine/pyrimidine-nucleoside phosphorylase: Bcep18194_B1300.
  dTTP => dTMP. dTTP + H2O <=> dTMP + Diphosphate (R11323, EC 3.6.1.-). Catalysed by nucleoside triphosphate pyrophosphatase: Bcep18194_A5627.
  Adenosine <=> AMP. ATP + Adenosine <=> ADP + AMP (R00185, EC 2.7.1.20). Catalysed by adenosine kinase: Bcep18194_A3683.
  Adenosine <=> Adenine. Adenosine + Orthophosphate <=> Adenine + alpha-D-Ribose 1-phosphate (R01561, EC 2.4.2.1). Catalysed by purine-nucleoside/S-methyl-5'-thioadenosine phosphorylase / adenosine deaminase: Bcep18194_A5093; purine/pyrimidine-nucleoside phosphorylase: Bcep18194_B1300.
  Xanthine => Xanthosine 5'-phosphate. Xanthosine 5'-phosphate + Diphosphate <=> Xanthine + 5-Phospho-alpha-D-ribose 1-diphosphate (R02142, EC 2.4.2.8). Catalysed by hypoxanthine phosphoribosyltransferase: Bcep18194_A3674.
  Xanthosine 5'-phosphate => Xanthosine. Xanthosine 5'-phosphate + H2O <=> Xanthosine + Orthophosphate (R02719, EC 3.1.3.5). Catalysed by 5'/3'-nucleotidase: Bcep18194_A5124, Bcep18194_B2902.
  Xanthosine <=> Xanthine. Xanthosine + Orthophosphate <=> Xanthine + alpha-D-Ribose 1-phosphate (R02297, EC 2.4.2.1). Catalysed by purine/pyrimidine-nucleoside phosphorylase: Bcep18194_B1300.
  UTP => UMP. UTP + H2O <=> UMP + Diphosphate (R00662, EC 3.6.1.-). Catalysed by nucleoside triphosphate pyrophosphatase: Bcep18194_A5627.
  CTP => CMP. CTP + H2O <=> CMP + Diphosphate (R00515, EC 3.6.1.-). Catalysed by nucleoside triphosphate pyrophosphatase: Bcep18194_A5627.
  XTP => Xanthosine 5'-phosphate. XTP + H2O <=> Xanthosine 5'-phosphate + Diphosphate (R02720, EC 3.6.1.66). Catalysed by XTP/dITP diphosphohydrolase: Bcep18194_A4104.
  dIDP <=> dITP. ATP + dIDP <=> ADP + dITP (R03530, EC 2.7.4.6). Catalysed by nucleoside-diphosphate kinase: Bcep18194_A5116.
  dITP => 2'-Deoxyinosine 5'-phosphate. dITP + H2O <=> 2'-Deoxyinosine 5'-phosphate + Diphosphate (R03531, EC 3.6.1.66). Catalysed by XTP/dITP diphosphohydrolase: Bcep18194_A4104.
  2'-Deoxyinosine 5'-phosphate => Deoxyinosine. 2'-Deoxyinosine 5'-phosphate + H2O <=> Deoxyinosine + Orthophosphate (R12958, EC 3.1.3.5). Catalysed by 5'/3'-nucleotidase: Bcep18194_A5124, Bcep18194_B2902.
  IDP <=> ITP. ATP + IDP <=> ADP + ITP (R00722, EC 2.7.4.6). Catalysed by nucleoside-diphosphate kinase: Bcep18194_A5116.
  dAMP <=> dADP. ATP + dAMP <=> ADP + dADP (R01547, EC 2.7.4.3). Catalysed by adenylate kinase: Bcep18194_A5879.
  dAMP => Deoxyadenosine. dAMP + H2O <=> Deoxyadenosine + Orthophosphate (R02088, EC 3.1.3.5). Catalysed by 5'/3'-nucleotidase: Bcep18194_A5124, Bcep18194_B2902.

## Modules complete in this genome
  Adenine ribonucleotide biosynthesis, IMP => ADP,ATP (M00049)
  Guanine ribonucleotide biosynthesis, IMP => GDP,GTP (M00050)
  Pyrimidine ribonucleotide biosynthesis, UMP => UDP/UTP,CDP/CTP (M00052)
  Deoxyribonucleotide biosynthesis, ADP/GDP/CDP/UDP => dATP/dGTP/dCTP/dUTP (M00053)
  Pyrimidine deoxyribonucleotide biosynthesis, UDP => dTTP (M00938)
  Guanine ribonucleotide degradation, GMP => Urate (M00959)
  Adenine ribonucleotide degradation, AMP => Urate (M00958)
